Pathway: Biosynthesis of nucleotide sugars - Leishmania mexicana
KEGG pathway lmi01250
Organism: Leishmania mexicana (Eukaryotes > Protists > Euglenozoa > Kinetoplasts)
The steps and any description are KEGG's general ones. This genome's genes are matched to them by orthology.
Only part of this genome's gene assignments is listed here.
Class: Pathway map

## UDP-GlcNAc biosynthesis, eukaryotes, Fru-6P => UDP-GlcNAc (module M00892, complete in this genome)
1) D-Fructose 6-phosphate => D-Glucosamine 6-phosphate. L-Glutamine + D-Fructose 6-phosphate <=> L-Glutamate + D-Glucosamine 6-phosphate (R00768, EC 2.6.1.16). Catalysed by glutamine---fructose-6-phosphate transaminase (isomerizing): LMXM_06_0950.
2) D-Glucosamine 6-phosphate => N-Acetyl-D-glucosamine 6-phosphate. Acetyl-CoA + D-Glucosamine 6-phosphate <=> CoA + N-Acetyl-D-glucosamine 6-phosphate (R02058, EC 2.3.1.4). Catalysed by glucosamine-phosphate N-acetyltransferase: LMXM_28_3005.
3) N-Acetyl-D-glucosamine 6-phosphate <=> N-Acetyl-alpha-D-glucosamine 1-phosphate (R08193, EC 5.4.2.3). Catalysed by phosphoacetylglucosamine mutase: LMXM_07_0805.
4) N-Acetyl-alpha-D-glucosamine 1-phosphate => UDP-N-acetyl-alpha-D-glucosamine. UTP + N-Acetyl-alpha-D-glucosamine 1-phosphate <=> Diphosphate + UDP-N-acetyl-alpha-D-glucosamine (R00416, EC 2.7.7.23). Catalysed by UDP-N-acetylglucosamine/UDP-N-acetylgalactosamine diphosphorylase: LMXM_32_2520.

## UDP-Glc biosynthesis, Glc => UDP-Glc (module M00549, complete in this genome)
1) alpha-D-Glucose => alpha-D-Glucose 6-phosphate. ATP + alpha-D-Glucose <=> ADP + alpha-D-Glucose 6-phosphate (R01786, EC 2.7.1.1, 2.7.1.2). Catalysed by hexokinase: LMXM_21_0240, LMXM_21_0250; glucokinase: LMXM_36_2320.
2) alpha-D-Glucose 6-phosphate => D-Glucose 1-phosphate. D-Glucose 1-phosphate <=> alpha-D-Glucose 6-phosphate (R00959, EC 5.4.2.2). Catalysed by phosphoglucomutase: LMXM_21_0640, LMXM_33_3780.
3) D-Glucose 1-phosphate => UDP-glucose. UTP + D-Glucose 1-phosphate <=> Diphosphate + UDP-glucose (R00289, EC 2.7.7.64, 2.7.7.9). Catalysed by UTP--glucose-1-phosphate uridylyltransferase: LMXM_18_0990; UDP-sugar pyrophosphorylase: LMXM_17_1160.

## GDP-Man biosynthesis, Man => GDP-Man (module M01015, complete in this genome)
1) D-Mannose => D-Mannose 6-phosphate. ATP + D-Mannose <=> ADP + D-Mannose 6-phosphate (R01326, EC 2.7.1.1). Catalysed by hexokinase: LMXM_21_0240, LMXM_21_0250.
2) D-Mannose 6-phosphate <=> D-Mannose 1-phosphate (R01818, EC 5.4.2.8). Catalysed by phosphomannomutase: LMXM_36_1960.
3) D-Mannose 1-phosphate => GDP-mannose. GTP + D-Mannose 1-phosphate <=> Diphosphate + GDP-mannose (R00885, EC 2.7.7.13). Catalysed by mannose-1-phosphate guanylyltransferase: LMXM_23_0110.

## UDP-Galf biosynthesis, UDP-Glc => UDP-Galf (module M01004, complete in this genome)
1) UDP-glucose <=> UDP-alpha-D-galactose (R00291, EC 5.1.3.2). Catalysed by UDP-glucose 4-epimerase: LMXM_32_2300.
2) UDP-alpha-D-galactose <=> UDP-alpha-D-galactofuranose (R00505, EC 5.4.99.9). Catalysed by UDP-galactopyranose mutase: LMXM_18_0200.

## GDP-L-Fuc biosynthesis, L-Fuc => GDP-L-Fuc (module M01001, complete in this genome)
1) L-Fucose => L-Fucose 1-phosphate. ATP + L-Fucose <=> ADP + L-Fucose 1-phosphate (R03161, EC 2.7.1.52). Catalysed by arabinokinase / fucokinase / arabinose-1-phosphate guanylyltransferase / fucose-1-phosphate guanylyltransferase: LMXM_16_0440, LMXM_16_0480.
2) L-Fucose 1-phosphate => GDP-L-fucose. GTP + L-Fucose 1-phosphate <=> Diphosphate + GDP-L-fucose (R01951, EC 2.7.7.30). Catalysed by arabinokinase / fucokinase / arabinose-1-phosphate guanylyltransferase / fucose-1-phosphate guanylyltransferase: LMXM_16_0440, LMXM_16_0480.

## Further reactions
  D-Fructose 6-phosphate <=> D-Mannose 6-phosphate. D-Mannose 6-phosphate <=> D-Fructose 6-phosphate (R00772, EC 5.3.1.8). Catalysed by mannose-6-phosphate isomerase: LMXM_31_1580.
  N-Acetyl-alpha-D-galactosamine 1-phosphate => UDP-N-acetyl-D-galactosamine. UTP + N-Acetyl-alpha-D-galactosamine 1-phosphate <=> Diphosphate + UDP-N-acetyl-D-galactosamine (R10183, EC 2.7.7.83). Catalysed by UDP-N-acetylglucosamine/UDP-N-acetylgalactosamine diphosphorylase: LMXM_32_2520.
  D-Glucuronate 1-phosphate => UDP-glucuronate. UTP + D-Glucuronate 1-phosphate <=> Diphosphate + UDP-glucuronate (R01381, EC 2.7.7.64). Catalysed by UDP-sugar pyrophosphorylase: LMXM_17_1160.
  alpha-D-Galactose => alpha-D-Galactose 1-phosphate. ATP + alpha-D-Galactose <=> ADP + alpha-D-Galactose 1-phosphate (R01092, EC 2.7.1.6). Catalysed by galactokinase: LMXM_34_2740.
  beta-L-Arabinose 1-phosphate => UDP-L-arabinose. UTP + beta-L-Arabinose 1-phosphate <=> Diphosphate + UDP-L-arabinose (R03077, EC 2.7.7.64). Catalysed by UDP-sugar pyrophosphorylase: LMXM_17_1160.
  alpha-D-Glucose 6-phosphate <=> D-Fructose 6-phosphate (R13199, EC 5.3.1.9). Catalysed by glucose-6-phosphate isomerase: LMXM_12_0530.
  D-Fructose => D-Fructose 6-phosphate. ATP + D-Fructose <=> ADP + D-Fructose 6-phosphate (R00760, EC 2.7.1.1). Catalysed by hexokinase: LMXM_21_0240, LMXM_21_0250.
  D-Glucosamine => D-Glucosamine 6-phosphate. ATP + D-Glucosamine <=> ADP + D-Glucosamine 6-phosphate (R01961, EC 2.7.1.1). Catalysed by hexokinase: LMXM_21_0240, LMXM_21_0250.
  D-Arabinose => alpha-D-Arabinopyranose 1-phosphate. ATP + D-Arabinose <=> ADP + alpha-D-Arabinopyranose 1-phosphate (R12824, EC 2.7.1.-). Catalysed by arabinokinase / fucokinase / arabinose-1-phosphate guanylyltransferase / fucose-1-phosphate guanylyltransferase: LMXM_16_0440, LMXM_16_0480.
  alpha-D-Arabinopyranose 1-phosphate => GDP-D-arabinopyranose. GTP + alpha-D-Arabinopyranose 1-phosphate <=> Diphosphate + GDP-D-arabinopyranose (R12825, EC 2.7.7.-). Catalysed by arabinokinase / fucokinase / arabinose-1-phosphate guanylyltransferase / fucose-1-phosphate guanylyltransferase: LMXM_16_0440, LMXM_16_0480.

## Modules complete in this genome
  UDP-Glc biosynthesis, Glc => UDP-Glc (M00549)
  UDP-GlcNAc biosynthesis, eukaryotes, Fru-6P => UDP-GlcNAc (M00892)
  UDP-Galf biosynthesis, UDP-Glc => UDP-Galf (M01004)
  GDP-Man biosynthesis, Man => GDP-Man (M01015)
  GDP-L-Fuc biosynthesis, L-Fuc => GDP-L-Fuc (M01001)
  GDP-Man biosynthesis, Fru-6P => GDP-Man (M01000)
